Penincillin biosynthesis in Aspergillus
Subsystem of panAsp_v3 (panAsp-GEM), a genome-scale metabolic model of Aspergillus. It holds 8 reactions and 14 genes.

- keto-phenylpyruvate <-> CO2 + phenylacetaldehyde in the cytoplasm. Pyruvate decarboxylase (EC 4.1.1.43), encoded by cluster_6621.
- H2O + NAD(+) + phenylacetaldehyde <-> NADH + phenylacetate in the cytoplasm. NADP-dependent aldehyde dehydrogenase (EC 1.2.1.5), encoded by cluster_5843.
- ATP + coenzyme A + phenylacetate <-> AMP + phenylacetyl-CoA + diphosphate in the cytoplasm. Phenylacetyl-CoA ligase (EC 6.2.1.30), encoded by cluster_1461 or cluster_1874 or cluster_2083 or cluster_6662 or cluster_6679.
- isopenicillin N + phenylacetyl-CoA -> L-2-aminoadipate + coenzyme A + penicillins in the cytoplasm. Isopenicillin-N N-acyltransferase (EC 2.3.1.164), encoded by cluster_11110.
- penicillins -> penicillanic acid in the cytoplasm. Beta-lactamase (EC 3.5.2.6), encoded by cluster_10712 or cluster_5564 or cluster_635.
- L-2-aminoadipate + 3 ATP + L-cysteine + L-valine -> 3 AMP + N-[L-5-amino-5-carboxypentanoyl]-L-cysteinyl-D-valine + 3 diphosphate in the cytoplasm. N-(5-Amino-5-carboxypentanoyl)-L-cysteinyl-D-valine synthase (EC 6.3.2.26), encoded by cluster_39.
- N-[L-5-amino-5-carboxypentanoyl]-L-cysteinyl-D-valine + oxygen -> 2 H2O + isopenicillin N in the cytoplasm. Isopenicillin-N synthase (EC 1.21.3.1), encoded by cluster_12671.
- isopenicillin N -> penicillin N in the cytoplasm. Isopenicillin N-CoA epimerase (EC 5.1.1.17), encoded by cluster_6946.